One subsystem of GCF_001611015.1 (allons42/eBiota), a genome-scale metabolic model of an organism or community that the file does not name: 12 reactions and 24 genes.
The model file names no subsystems; reactions are grouped by the subsystem or pathway that their identifiers have in BiGG, VMH, KEGG or MetaCyc, so a group may be only a fragment of its pathway.

- Cys-Gly + H2O -> L-Cysteine + Glycine in the cytosol. Alanyl aminopeptidase (cys-gly) (EC 3.4.13.18), encoded by WP_035990621.1 or WP_054930815.1 or WP_054934024.1 or WP_062915626.1.
- L-Cysteine + H2O -> Hydrogen sulfide + Ammonium + Pyruvate in the cytosol. Cysteine Desulfhydrase (EC 4.4.1.8), encoded by WP_054934739.1 or WP_062915392.1.
- O-Acetyl-L-serine + Hydrogen sulfide -> Acetate + L-Cysteine + H+ in the cytosol. Cysteine synthase (EC 2.5.1.65), encoded by WP_054934084.1.
- L-Cysteine -> L-Alanine + Sulfur in the cytosol. Cysteine desulfurase, encoded by WP_035990621.1.
- 2-Oxoglutarate + L-Cysteine <-> L-Glutamate + Mercaptopyruvate in the cytosol. Cysteine transaminase (EC 2.6.1.3), encoded by WP_062917749.1.
- ATP + GTP + H2O + Sulfate -> Adenosine 5'-phosphosulfate + GDP + Phosphate + Diphosphate in the cytosol. Sulfate adenyltransferase (EC 2.7.7.4), encoded by WP_028371383.1 or WP_062915630.1 or (WP_054928716.1 and WP_062915630.1).
- Adenosine 5'-phosphosulfate + ATP -> ADP + H+ + 3'-Phosphoadenylyl sulfate in the cytosol. Adenylyl-sulfate kinase (EC 2.7.1.25), encoded by WP_054930511.1 or WP_062915916.1 or (WP_054928716.1 and WP_062915630.1).
- 3'-Phosphoadenylyl sulfate + Reduced thioredoxin -> 2 H+ + Adenosine 3',5'-bisphosphate + Sulfite + Oxidized thioredoxin in the cytosol. Phosphoadenylyl-sulfate reductase (thioredoxin) (EC 1.8.4.8), encoded by WP_007586494.1 or WP_054923785.1 or WP_054929840.1 or WP_054933141.1.
- H2O + Adenosine 3',5'-bisphosphate -> AMP + Phosphate in the cytosol. 3',5'-bisphosphate nucleotidase (EC 3.1.3.7), no gene assigned.
- Glutaredoxin (reduced) + 3'-Phosphoadenylyl sulfate -> Glutaredoxin (oxidized) + 2 H+ + Adenosine 3',5'-bisphosphate + Sulfite in the cytosol. Phosphoadenylyl-sulfate reductase (glutaredoxin) (EC 1.8.4.8), encoded by WP_035986834.1 or WP_035989050.1 or WP_054934695.1 or WP_062917912.1.
- Acetyl-CoA + L-Serine <-> O-Acetyl-L-serine + CoA in the cytosol. Serine O-acetyltransferase (EC 2.3.1.30), encoded by WP_054932877.1 or WP_054934427.1.
- O-Acetyl-L-serine + Thiosulfate -> Acetate + S-Sulfo-L-cysteine in the cytosol. O-acetyl-L-serine sulfhydrylase (EC 2.5.1.47), encoded by WP_054929241.1.

Genes: WP_054930511.1, WP_062915916.1, WP_054928716.1, WP_062915630.1, WP_035990621.1, WP_054930815.1, WP_054934024.1, WP_062915626.1, WP_054934739.1, WP_062915392.1, WP_054934084.1, WP_062917749.1, WP_007586494.1, WP_054923785.1, WP_054929840.1, WP_054933141.1, WP_035986834.1, WP_035989050.1, WP_054934695.1, WP_062917912.1, WP_028371383.1, WP_054932877.1, WP_054934427.1, WP_054929241.1

Subsystem: Cysteine Metabolism